Citrate cycle (TCA cycle) in Clostridiales bacterium 1 7 47FAA  & VE202-28 (metagenomic species pangenome msp_0772)
Subsystem of Gut microbiome atlas model msp_0772, a genome-scale metabolic model of Clostridiales bacterium 1 7 47FAA  & VE202-28 (metagenomic species pangenome msp_0772). It holds 11 reactions.
The model file names no subsystems; reactions are grouped by the subsystem or pathway that their identifiers have in BiGG, VMH, KEGG or MetaCyc, so a group may be only a fragment of its pathway.

reaction | equation | compartment | EC | gene rule | PMID
rxn00199: Oxalosuccinate:NADP+ oxidoreductase (decarboxylating) | H+ + Oxalosuccinate => CO2 + 2-Oxoglutarate | cytosol | 1.1.1.42 | - | -
rxn14048: 2-oxoglutarate:ferredoxin oxidoreductase (decarboxylating) | CoA + 2-Oxoglutarate + 2 Oxidizedferredoxin => CO2 + 2 H+ + Succinyl-CoA + 2 Reducedferredoxin | cytosol | 1.2.7.3 | - | -
rxn00248: (S)-malate:NAD+ oxidoreductase | NAD + L-Malate <=> NADH + Oxaloacetate + H+ | cytosol | 1.1.1.37 | - | -
rxn00250: Pyruvate:carbon-dioxide ligase (ADP-forming) | ATP + Pyruvate + H2CO3 <=> ADP + Phosphate + Oxaloacetate + H+ | cytosol | 6.4.1.1 | - | -
rxn00256: Citrate oxaloacetate-lyase ((pro-3S)-CH2COO- -> acetyl-CoA) | H2O + Acetyl-CoA + Oxaloacetate => CoA + H+ + Citrate | cytosol | 2.3.3.1, 2.3.3.3, 4.1.3.7 | - | -
rxn00974: citrate hydro-lyase | Citrate <=> H2O + cis-Aconitate | cytosol | 4.2.1.3, 4.2.1.4 | - | -
rxn01388: isocitrate hydro-lyase | Isocitrate <=> H2O + cis-Aconitate | cytosol | 4.2.1.3 | - | -
rxn00799: (S)-Malate hydro-lyase | L-Malate <=> H2O + Fumarate | cytosol | 4.2.1.2 | - | -
rxn06109: Succinate:ubiquinone oxidoreductase | Succinate + Q <=> Fumarate + QH2 | cytosol | 1.3.5.1 | - | -
rxn01387: Isocitrate:NADP+ oxidoreductase (decarboxylating) | NADPH + H+ + Oxalosuccinate => NADP + Isocitrate | cytosol | 1.1.1.42 | - | -
rxn00505: Isocitrate:NAD+ oxidoreductase (decarboxylating) | NAD + Isocitrate => NADH + CO2 + 2-Oxoglutarate | cytosol | 1.1.1.41, 1.1.1.286 | - | -